One subsystem of 43771.9 (emmamglass/PATHGENN), a genome-scale metabolic model of Corynebacterium urealyticum: 11 reactions and 13 genes.
The model file names no subsystems; reactions are grouped by the subsystem or pathway that their identifiers have in BiGG, VMH, KEGG or MetaCyc, so a group may be only a fragment of its pathway.
Gene identifiers with a prefix, such as cur:cu0201, appear to be sequence matches in KEGG and can belong to other species.

reaction | equation | compartment | EC | gene rule | PMID
Complex_II | Succinate + Q ⇌ Fumarate + QH2 | cytosol | 1.3.5.1 | cur:cu0201 or cur:cu0202 or cur:cu0203 or sutk:FG381_00475 or caba:SBC2_75270 | -
Fumarate Hydratase | L-Malate ⇌ H2O + Fumarate | cytosol | 4.2.1.2 | cur:cu0613 | -
Malate Dehydrogenase (Nad) | NAD + L-Malate ⇌ NADH + Oxaloacetate + H+ | cytosol | 1.1.1.299, 1.1.1.37 | cur:cu1376 | -
Citrate Synthase | Oxaloacetate + H2O + Acetyl-CoA → CoA + H+ + Citrate | cytosol | 2.3.3.1, 2.3.3.16, 2.3.3.3 | sgb:WQO_27050 or cur:cu1557 | -
Aconitate Hydratase | Citrate ⇌ H2O + cis-Aconitate | cytosol | 4.2.1.3, 4.2.1.4 | cua:CU7111_1003 | -
Aconitate Hydratase, Cytoplasmic, Putative / Citrate Hydro-Lyase/Aconitase, Putative | cis-Aconitate + H2O ⇌ Isocitrate | cytosol | 4.2.1.3 | cua:CU7111_1003 | -
Isocitrate:Nadp+ Oxidoreductase | NADP + Isocitrate ⇌ NADPH + H+ + Oxalosuccinate | cytosol | 1.1.1.42 | cur:cu0425 | -
IDH (ambiguous) | Oxalosuccinate + H+ → CO2 + 2-Oxoglutarate | cytosol | 1.1.1.42, 4.1.1.- | cur:cu0425 | -
2-Oxoglutarate Dehydrogenase E1 Component, Putative / Oxoglutarate Decarboxylase, Putative / Alpha-Ketoglutaric Dehydrogenase, Putative | 2-Oxoglutarate + TPP + H+ → 3-Carboxy-1-hydroxypropyl-ThPP + CO2 | cytosol | 1.2.4.2 | cgl:NCgl1084 | -
2-oxoglutarate dehydrogenase E1 component, putative / oxoglutarate decarboxylase, putative / alpha-ketoglutaric dehydrogenase, putative | 3-Carboxy-1-hydroxypropyl-ThPP + Enzyme N6-(lipoyl)lysine ⇌ S-Succinyldihydrolipoamide-E + TPP | cytosol | 1.2.4.2 | cgl:NCgl1084 | -
2-oxoacid dehydrogenase family protein | Succinyl-CoA + Dihydrolipoamide-E ⇌ S-Succinyldihydrolipoamide-E + CoA | cytosol | 2.3.1.61 | cur:cu1247 | -

Genes: cur:cu0201, cur:cu0202, cur:cu0203, sutk:FG381_00475, caba:SBC2_75270, cua:CU7111_1003, sgb:WQO_27050, cur:cu1557, cur:cu0613, cgl:NCgl1084, cur:cu0425, cur:cu1376, cur:cu1247

Subsystem: Citrate cycle (TCA cycle)